One subsystem of 115711.10 (emmamglass/Bacterial_Pathogens_GENRE_Database), a genome-scale metabolic model of Chlamydia pneumoniae AR39: 9 reactions and 11 genes.
The model file names no subsystems; reactions are grouped by the subsystem or pathway that their identifiers have in BiGG, VMH, KEGG or MetaCyc, so a group may be only a fragment of its pathway.
The model names genes by KEGG entries, such as hyf:DTO96_101282. These are probably homologs, not this organism's own genes.

reaction | equation | compartment | EC | gene rule | PMID
Aconitate Hydratase | Citrate <=> H2O + cis-Aconitate | cytosol | 4.2.1.3, 4.2.1.4 | hyf:DTO96_101282 | -
Aconitate Hydratase, Cytoplasmic, Putative / Citrate Hydro-Lyase/Aconitase, Putative | cis-Aconitate + H2O <=> Isocitrate | cytosol | 4.2.1.3 | hyf:DTO96_101282 | -
Complex_II | Succinate + Q <=> Fumarate + QH2 | cytosol | 1.3.5.1 | cpa:CP_1082 or cpn:CPn0788 or cpn:CPn0789 | -
Fumarate Hydratase | L-Malate <=> H2O + Fumarate | cytosol | 4.2.1.2 | cpn:CPn1013 | -
Succinate Thiokinase | ATP + CoA + Succinate <=> ADP + Phosphate + Succinyl-CoA | cytosol | 6.2.1.5 | cpn:CPn0974 or cpn:CPn0973 | -
2-oxoacid dehydrogenase family protein | Dihydrolipoamide-E + Succinyl-CoA <=> S-Succinyldihydrolipoamide-E + CoA | cytosol | 2.3.1.61 | cpn:CPn0377 or cpa:CP_0225 | -
2-oxoglutarate dehydrogenase E1 component, putative / oxoglutarate decarboxylase, putative / alpha-ketoglutaric dehydrogenase, putative | 3-Carboxy-1-hydroxypropyl-ThPP + Enzyme N6-(lipoyl)lysine <=> TPP + S-Succinyldihydrolipoamide-E | cytosol | 1.2.4.2 | cpn:CPn0378 | -
2-Oxoglutarate Dehydrogenase E1 Component, Putative / Oxoglutarate Decarboxylase, Putative / Alpha-Ketoglutaric Dehydrogenase, Putative | 2-Oxoglutarate + TPP + H+ => 3-Carboxy-1-hydroxypropyl-ThPP + CO2 | cytosol | 1.2.4.2 | cpn:CPn0378 | -
Malate Dehydrogenase (Nad) | NAD + L-Malate <=> NADH + Oxaloacetate + H+ | cytosol | 1.1.1.299, 1.1.1.37 | cpn:CPn1028 | -

Subsystem: Citrate cycle (TCA cycle)